One subsystem of Path2Models BMID000000142349, a genome-scale metabolic model of Eubacterium siraeum 70/3: 4 reactions and 3 genes.
The model assigns no subsystems; reactions are grouped by the KEGG pathway of their KEGG reaction, so a group may be only a fragment of its pathway. Arrows are two-way because the pipeline did not curate directions.

1. Hydrogen selenide:NADP+ oxidoreductase, EC 1.8.1.2, 1.8.1.9
   2 H(+) + 3 H2O + 3 NADP(+) + hydrogen selenide <-> 5 H(+) + selenous acid + 3 NADPH  (intracellular)
   Genes: EUS_28110

2. Selenomethionine:tRNAMet ligase (AMP-forming), EC 6.1.1.10
   diphosphate(3-) + AMP + Sem-tRNA(Met) <-> L-selenomethionine + ATP + tRNA(Met)  (intracellular)
   Genes: EUS_02500

3. 5-methyltetrahydropteroyltri-L-glutamate:L-selenohomocysteine Se-methyltransferase, EC 2.1.1.13, 2.1.1.14
   5 H(+) + L-selenomethionine + tetrahydropteroyltri-L-glutamate(4-) <-> 5 H(+) + selenohomocysteine + 5-methyltetrahydropteroyltri-L-glutamate(4-)  (intracellular)
   Genes: EUS_07220

4. methaneselenol:NADP+ oxidoreductase, EC 1.8.1.9
   2 H2O + 2 NADP(+) + methylselenol <-> 2 H(+) + Methylselenic acid + 2 NADPH  (intracellular)
   Genes: EUS_28110

Genes: EUS_28110, EUS_02500, EUS_07220

Subsystem: Selenocompound metabolism